One subsystem of 412418.11 (emmamglass/PATHGENN), a genome-scale metabolic model of Borrelia recurrentis A1: 3 reactions and 3 genes.
The model file names no subsystems; reactions are grouped by the subsystem or pathway that their identifiers have in BiGG, VMH, KEGG or MetaCyc, so a group may be only a fragment of its pathway.
Identifiers like rsq:Rsph17025_2498 are KEGG genes, often of other species, which seem to stand in for this genome's matching genes.

reaction | equation | compartment | EC | gene rule | PMID
Creatine amidinohydrolase | Creatine + H2O => Urea + Sarcosine | cytosol | 3.5.3.3 | rsq:Rsph17025_2498 | -
5,10-Methylenetetrahydrofolate:glycine hydroxymethyltransferase | L-Serine + Tetrahydrofolate <=> H2O + Glycine + 5-10-Methylenetetrahydrofolate | cytosol | 2.1.2.1 | bre:BRE_605 | -
Aspartate-Semialdehyde Dehydrogenase | 4-Phospho-L-aspartate + NADPH + H+ <=> L-Aspartate4-semialdehyde + NADP + Phosphate | cytosol | 1.2.1.11 | kci:CKCE_0405 | -

Genes: rsq:Rsph17025_2498, bre:BRE_605, kci:CKCE_0405

Subsystem: Glycine, serine and threonine metabolism